SRR9220673.asm1 (Gibbons-Lab/2021_microbiome_course_data): Valine, leucine, and isoleucine metabolism
Organism: an organism or community that the file does not name
19 reactions and 18 genes.
The model file names no subsystems; reactions are grouped by the subsystem or pathway that their identifiers have in BiGG, VMH, KEGG or MetaCyc, so a group may be only a fragment of its pathway.

1. Acetolactate synthase, EC 2.2.1.6
   H+ + 2 Pyruvate → (S)-2-Acetolactate + CO2  (cytosol)
   Genes: k141_128_12 or k141_140_17 or k141_153_18 or k141_65_42 or (k141_128_12 and k141_153_18) or (k141_140_17 and k141_153_18)

2. Ketol-acid reductoisomerase (2,3-dihydroxy-3-methylbutanoate), EC 1.1.1.383, 1.1.1.86
   (R)-2,3-Dihydroxy-3-methylbutanoate + Nicotinamide adenine dinucleotide phosphate ⇌ (S)-2-Acetolactate + H+ + Nicotinamide adenine dinucleotide phosphate - reduced  (cytosol)
   Genes: k141_153_19

3. Dihydroxy-acid dehydratase (2,3-dihydroxy-3-methylbutanoate), EC 4.2.1.9
   (R)-2,3-Dihydroxy-3-methylbutanoate → 3-Methyl-2-oxobutanoate + H2O  (cytosol)
   Genes: k141_128_11

4. 2-isopropylmalate synthase, EC 2.3.3.13
   3-Methyl-2-oxobutanoate + Acetyl-CoA + H2O → 3-Carboxy-3-hydroxy-4-methylpentanoate + Coenzyme A + H+  (cytosol)
   Genes: k141_142_7

5. 2-isopropylmalate hydratase, EC 4.2.1.33
   2-Isopropylmaleate + H2O ⇌ 3-Carboxy-3-hydroxy-4-methylpentanoate  (cytosol)
   Genes: k141_205_17 or k141_205_19 or k141_205_20 or (k141_205_17 and k141_205_18) or (k141_205_17 and k141_205_20) or (k141_205_18 and k141_205_19) or (k141_205_19 and k141_205_20)

6. Valine transaminase, EC 2.6.1.42, 2.6.1.6
   2-Oxoglutarate + L-Valine ⇌ 3-Methyl-2-oxobutanoate + L-Glutamate  (cytosol)
   Genes: k141_135_16

7. Isoleucine transaminase, EC 2.6.1.42
   2-Oxoglutarate + L-Isoleucine ⇌ (S)-3-Methyl-2-oxopentanoate + L-Glutamate  (cytosol)
   Genes: k141_135_16

8. Leucine transaminase, EC 2.6.1.42, 2.6.1.6, 2.6.1.67
   2-Oxoglutarate + L-Leucine ⇌ 4-Methyl-2-oxopentanoate + L-Glutamate  (cytosol)
   Genes: k141_135_16

9. IBHH
   2 methylbutyraldehyde + Nicotinamide adenine dinucleotide - reduced ⇌ H+ + Isobutanol + Nicotinamide adenine dinucleotide  (cytosol)
   Genes: k141_407_20 or k141_68_66

10. 3-isopropylmalate dehydrogenase, EC 1.1.1.85
   3-Carboxy-2-hydroxy-4-methylpentanoate + Nicotinamide adenine dinucleotide → 3-Carboxy-4-methyl-2-oxopentanoate + H+ + Nicotinamide adenine dinucleotide - reduced  (cytosol)
   Genes: k141_128_10

11. 2-Oxo-4-methyl-3-carboxypentanoate decarboxylation, EC 1.1.1.85
   3-Carboxy-4-methyl-2-oxopentanoate + H+ → 4-Methyl-2-oxopentanoate + CO2  (cytosol)
   Genes: k141_128_10 (can also be spontaneous)

12. 3-isopropylmalate dehydratase, EC 4.2.1.33
   3-Carboxy-2-hydroxy-4-methylpentanoate ⇌ 2-Isopropylmaleate + H2O  (cytosol)
   Genes: k141_205_17 or k141_205_19 or k141_205_20 or (k141_205_17 and k141_205_18) or (k141_205_17 and k141_205_20) or (k141_205_18 and k141_205_19) or (k141_205_19 and k141_205_20)

13. Isovaleryl CoA synthetase
   3-Methylbutanoic acid + ATP + Coenzyme A → AMP + Isovaleryl-CoA + Diphosphate  (cytosol)

14. Methylmalonate semialdehyde dehydrogenase, EC 1.2.1.27
   2-Methyl-3-oxopropanoate + Coenzyme A + Nicotinamide adenine dinucleotide → CO2 + Nicotinamide adenine dinucleotide - reduced + Propanoyl-CoA  (cytosol)
   Genes: k141_148_12

15. L-threonine deaminase, EC 4.3.1.19
   L-Threonine → 2-Oxobutanoate + Ammonium  (cytosol)
   Genes: k141_121_24 or k141_140_17 or k141_141_16 or k141_153_18

16. 2-aceto-2-hydroxybutanoate synthase, EC 2.2.1.6
   2-Oxobutanoate + H+ + Pyruvate → (S)-2-Aceto-2-hydroxybutanoate + CO2  (cytosol)
   Genes: k141_128_12 or k141_153_18 or k141_65_42 or (k141_128_12 and k141_153_18) or (k141_140_17 and k141_153_18)

17. Ketol-acid reductoisomerase (2-Acetolactate), EC 1.1.1.86
   (S)-2-Aceto-2-hydroxybutanoate + H+ + Nicotinamide adenine dinucleotide phosphate - reduced ⇌ (R)-2,3-Dihydroxy-3-methylpentanoate + Nicotinamide adenine dinucleotide phosphate  (cytosol)
   Genes: k141_153_19

18. Dihydroxy-acid dehydratase (2,3-dihydroxy-3-methylpentanoate), EC 4.2.1.9
   (R)-2,3-Dihydroxy-3-methylpentanoate → (S)-3-Methyl-2-oxopentanoate + H2O  (cytosol)
   Genes: k141_128_11

19. Isoleucine biosynthesi step i
   2-Oxobutanoate + Hydroxy ethyl Thiamin diphosphate → (S)-2-Aceto-2-hydroxybutanoate + Thiamine diphosphate  (cytosol)
   Genes: k141_128_12 or (k141_140_17 and k141_153_18)

Genes: k141_128_12, k141_153_18, k141_65_42, k141_140_17, k141_128_11, k141_407_20, k141_68_66, k141_135_16, k141_128_10, k141_205_17, k141_205_19, k141_205_20, k141_205_18, k141_142_7, k141_153_19, k141_148_12, k141_121_24, k141_141_16